1496.6006.PATRIC.KEGGprot.bhi (csbl/cdifficile_diet_interactions): Aminobenzoate degradation
Organism: an organism or community that the file does not name
4 reactions and 8 genes.
The model file names no subsystems; reactions are grouped by the subsystem or pathway that their identifiers have in BiGG, VMH, KEGG or MetaCyc, so a group may be only a fragment of its pathway.
The model names genes by KEGG entries, such as fbt:D770_25305. These are probably homologs, not this organism's own genes.

reaction | equation | compartment | EC | gene rule | PMID
Acylamide aminohydrolase | Benzamide + H2O => Benzoate + NH3 | cytosol | 3.5.1.4 | fbt:D770_25305 or lagg:B0E33_10030 or vei:Veis_0353 | -
Nitrile aminohydrolase | Cyanobenzene + 2 H2O <=> NH3 + Benzoate | cytosol | 3.5.5.1 | lrs:PX52LOC_04805 or cdf:CD630_28420 | -
4-Hydroxybenzoate Carboxy-Lyase (Phenol-Forming) | 4-Hydroxybenzoate + H+ => Phenol + CO2 | cytosol | 4.1.1.61 | din:Selin_2041 | -
3-hydroxy-5-oxohexanoyl-CoA:acetate CoA-transferase | 3-Hydroxy-5-oxohexanoate + Acetyl-CoA <=> 3-Hydroxy-5-oxohexanoyl-CoA + Acetate | cytosol | 2.8.3.-, 2.8.3.8 | cdc:CD196_2518 or cdf:CD630_26780 | -

Genes: fbt:D770_25305, lagg:B0E33_10030, vei:Veis_0353, din:Selin_2041, lrs:PX52LOC_04805, cdf:CD630_28420, cdc:CD196_2518, cdf:CD630_26780